One subsystem of Model Exported from COBRA Toolbox (emilpaulitz/PCM), a genome-scale metabolic model of an organism or community that the file does not name: 75 reactions and 13 genes.

reaction | equation | compartment | EC | gene rule | PMID
N6-(1,2-dicarboxyethyl)AMP AMP-lyase (fumarate-forming) | adenylo-succinate + 1.83548 prot_G00000 → Adenosine 5-monophosphate + Fumarate | chloroplast | 4.3.2.2 | ATShahdara_1G41430 | -
ATP:AMP phosphotransferase | Adenosine 5-monophosphate + Adenosine 5-triphosphate + 0.0174127 prot_G01303 → 2 Adenosine 5-diphosphate | chloroplast | 2.7.4.3 | ATShahdara_5G35590 | -
ATP:AMP phosphotransferase (reversible) | 2 Adenosine 5-diphosphate + 0.0174127 prot_G01303 → Adenosine 5-monophosphate + Adenosine 5-triphosphate | chloroplast | 2.7.4.3 | ATShahdara_5G35590 | -
AMP aminohydrolase | Adenosine 5-monophosphate + H2O, water + H+, proton + 0.447731 prot_standard → Inosine 5-Monophosphate + Ammonia | chloroplast | 3.5.4.17, 3.5.4.6 | - | -
IMP:NAD+ oxidoreductase | H2O, water + H+, proton + Inosine 5-Monophosphate + NAD+ + 0.447731 prot_standard → NADH + Xanthosine 5'-phosphate | chloroplast | 1.1.1.205 | - | -
IMP:NAD+ oxidoreductase (reversible) | NADH + Xanthosine 5'-phosphate + 0.447731 prot_standard → H2O, water + H+, proton + Inosine 5-Monophosphate + NAD+ | chloroplast | 1.1.1.205 | - | -
ATP pyrophosphohydrolase | H2O, water + Adenosine 5-triphosphate + 0.447731 prot_standard → Adenosine 5-monophosphate + Diphosphate, Pyrophosphate + H+, proton | chloroplast | 3.1.4.1, 3.6.1.8, 3.6.1.9 | - | -
adenosine 5'-monophosphate phosphohydrolase | Adenosine 5-monophosphate + H2O, water + 0.447731 prot_standard → Orthophosphate + Adenosine | chloroplast | 3.1.3.5 | - | -
ATP:adenosine 5'-phosphotransferase | Adenosine 5-triphosphate + Adenosine + 0.447731 prot_standard → Adenosine 5-monophosphate + Adenosine 5-diphosphate + H+, proton | chloroplast | 2.7.1.20 | - | -
AMP:diphosphate phospho-D-ribosyltransferase | Adenosine 5-monophosphate + Diphosphate, Pyrophosphate + 0.0271564 prot_P31166 → Adenine + 5-Phosphoribosyl 1-pyrophosphate | chloroplast | 2.4.2.7 | At1g27450 | -
AMP:diphosphate phospho-D-ribosyltransferase (reversible) | Adenine + 5-Phosphoribosyl 1-pyrophosphate + 0.785876 prot_P31166 → Adenosine 5-monophosphate + Diphosphate, Pyrophosphate | chloroplast | 2.4.2.7 | At1g27450 | -
UMP:diphosphate phospho-alpha-D-ribosyltransferase | Diphosphate, Pyrophosphate + Uridine 5-phosphate + 1.46607 prot_Q9M336 → 5-Phosphoribosyl 1-pyrophosphate + Uracil | chloroplast | 2.4.2.9 | At3g53900 | -
UMP:diphosphate phospho-alpha-D-ribosyltransferase (reversible) | 5-Phosphoribosyl 1-pyrophosphate + Uracil + 1.46607 prot_Q9M336 → Diphosphate, Pyrophosphate + Uridine 5-phosphate | chloroplast | 2.4.2.9 | At3g53900 | -
ATP:UMP phosphotransferase | Adenosine 5-triphosphate + Uridine 5-phosphate + 1.17539 prot_Q9LSA9 → Adenosine 5-diphosphate + Uridine diphosphate | chloroplast | 2.7.4.14, 2.7.4.22 | At3g18680 | -
ATP:UMP phosphotransferase (reversible) | Adenosine 5-diphosphate + Uridine diphosphate + 1.17539 prot_Q9LSA9 → Adenosine 5-triphosphate + Uridine 5-phosphate | chloroplast | 2.7.4.14, 2.7.4.22 | At3g18680 | -
ATP:UDP phosphotransferase | Adenosine 5-triphosphate + Uridine diphosphate + 0.00284732 prot_G01411 → Adenosine 5-diphosphate + Uridine triphosphate | chloroplast | 2.7.4.6 | ATShahdara_5G61810 | -
ATP:GMP phosphotransferase (reversible) | Adenosine 5-diphosphate + 2 H+, proton + Guanosine diphosphate + 0.126103 prot_Q94JM2 → Adenosine 5-triphosphate + GMP | chloroplast | 2.7.4.8 | At3g06200 | -
ATP:GDP phosphotransferase | Adenosine 5-triphosphate + Guanosine diphosphate + 0.00284732 prot_G01411 → Adenosine 5-diphosphate + Guanosine triphosphate | chloroplast | 2.7.4.6 | ATShahdara_5G61810 | -
ATP:CMP phosphotransferase (reversible) | Adenosine 5-diphosphate + CDP + 0.447731 prot_standard → Adenosine 5-triphosphate + Cytidine 5-monophosphate | chloroplast | 2.7.4.14, 2.7.4.25 | - | -
ATP:GMP phosphotransferase | Adenosine 5-triphosphate + GMP + 0.126103 prot_Q94JM2 → Adenosine 5-diphosphate + 2 H+, proton + Guanosine diphosphate | chloroplast | 2.7.4.8 | At3g06200 | -
ATP:IDP phosphotransferase (reversible) | Adenosine 5-diphosphate + ITP + 0.00284732 prot_G01411 → Adenosine 5-triphosphate + H+, proton + IDP | chloroplast | 2.7.4.6 | ATShahdara_5G61810 | -
ATP:CMP phosphotransferase | Adenosine 5-triphosphate + Cytidine 5-monophosphate + 0.447731 prot_standard → Adenosine 5-diphosphate + CDP | chloroplast | 2.7.4.14, 2.7.4.25 | - | -
2'-deoxyadenosine 5'-diphosphate:oxidized-thioredoxin 2'-oxidoreductase | Adenosine 5-diphosphate + Thioredoxin + 0.447731 prot_standard → H2O, water + dADP + Thioredoxin disulfide | chloroplast | 1.17.4.1 | - | -
GTP phosphohydrolase | H2O, water + Guanosine triphosphate + 0.447731 prot_standard → Orthophosphate + H+, proton + Guanosine diphosphate | chloroplast | 3.6.1.5, 3.6.5.1, 3.6.5.2, 3.6.5.3 | - | -
ATP:IDP phosphotransferase | Adenosine 5-triphosphate + H+, proton + IDP + 0.00284732 prot_G01411 → Adenosine 5-diphosphate + ITP | chloroplast | 2.7.4.6 | ATShahdara_5G61810 | -
ATP:dTDP phosphotransferase (reversible) | Adenosine 5-diphosphate + dTTP + 0.00342846 prot_O49203 → Adenosine 5-triphosphate + H+, proton + dTDP | chloroplast | 2.7.4.6 | At4g11010 | -
ATP:cytidine 5'-phosphotransferase | Adenosine 5-triphosphate + Cytidine + 0.0537798 prot_Q9LK34 → Adenosine 5-diphosphate + H+, proton + Cytidine 5-monophosphate | chloroplast | 2.7.1.213, 2.7.1.48 | At3g27190 | -
ATP:dTDP phosphotransferase (reversible) | Adenosine 5-diphosphate + dTTP + 0.00343365 prot_Q8LAH8 → Adenosine 5-triphosphate + H+, proton + dTDP | chloroplast | 2.7.4.6 | At4g23900 | -
ATP:cytidine 5'-phosphotransferase | Adenosine 5-triphosphate + Cytidine + 0.053998 prot_Q9FKS0 → Adenosine 5-diphosphate + H+, proton + Cytidine 5-monophosphate | chloroplast | 2.7.1.213, 2.7.1.48 | At5g40870 | -
ATP:dTDP phosphotransferase (reversible) | Adenosine 5-diphosphate + dTTP + 0.00340394 prot_O64903 → Adenosine 5-triphosphate + H+, proton + dTDP | chloroplast | 2.7.4.6 | At5g63310 | -
ATP:CDP phosphotransferase | Adenosine 5-triphosphate + CDP + 0.00284732 prot_G01411 → Adenosine 5-diphosphate + Cytidine triphosphate | chloroplast | 2.7.4.6 | ATShahdara_5G61810 | -
ATP:dCDP phosphotransferase (reversible) | Adenosine 5-diphosphate + dCTP + 0.00342846 prot_O49203 → Adenosine 5-triphosphate + H+, proton + dCDP | chloroplast | 2.7.4.6 | At4g11010 | -
ATP:uridine 5'-phosphotransferase | Adenosine 5-triphosphate + Uridine + 0.0537798 prot_Q9LK34 → Adenosine 5-diphosphate + H+, proton + Uridine 5-phosphate | chloroplast | 2.7.1.213, 2.7.1.48 | At3g27190 | -
ATP:dCDP phosphotransferase (reversible) | Adenosine 5-diphosphate + dCTP + 0.00343365 prot_Q8LAH8 → Adenosine 5-triphosphate + H+, proton + dCDP | chloroplast | 2.7.4.6 | At4g23900 | -
ATP:uridine 5'-phosphotransferase | Adenosine 5-triphosphate + Uridine + 0.053998 prot_Q9FKS0 → Adenosine 5-diphosphate + H+, proton + Uridine 5-phosphate | chloroplast | 2.7.1.213, 2.7.1.48 | At5g40870 | -
ATP:dCDP phosphotransferase (reversible) | Adenosine 5-diphosphate + dCTP + 0.00340394 prot_O64903 → Adenosine 5-triphosphate + H+, proton + dCDP | chloroplast | 2.7.4.6 | At5g63310 | -
ATP:dADP phosphotransferase | Adenosine 5-triphosphate + dADP + 0.00284732 prot_G01411 → Adenosine 5-diphosphate + dATP | chloroplast | 2.7.4.6 | ATShahdara_5G61810 | -
ATP:dUDP phosphotransferase (reversible) | Adenosine 5-diphosphate + dUTP + 0.00342846 prot_O49203 → Adenosine 5-triphosphate + dUDP | chloroplast | 2.7.4.6 | At4g11010 | -
ATP:guanosine 5'-phosphotransferase | Adenosine 5-triphosphate + H+, proton + Guanosine + 0.447731 prot_standard → Adenosine 5-diphosphate + GMP | chloroplast | 2.7.1.73 | - | -
ATP:dUDP phosphotransferase (reversible) | Adenosine 5-diphosphate + dUTP + 0.00343365 prot_Q8LAH8 → Adenosine 5-triphosphate + dUDP | chloroplast | 2.7.4.6 | At4g23900 | -
xanthosine-5'-phosphate:ammonia ligase (AMP-forming) | Adenosine 5-triphosphate + Xanthosine 5'-phosphate + Ammonia + 0.447731 prot_standard → Adenosine 5-monophosphate + Diphosphate, Pyrophosphate + 2 H+, proton + GMP | chloroplast | 6.3.5.2 | - | -
dCMP aminohydrolase | H2O, water + H+, proton + dCMP + 0.447731 prot_standard → dUMP + Ammonia | chloroplast | 3.5.4.12 | - | -
5,10-methylenetetrahydrofolate,NADPH:dUMP C-methyltransferase | NADPH + H+, proton + 5,10-Methylenetetrahydrofolate + dUMP + 0.447731 prot_standard → NADP+ + 5,6,7,8-Tetrahydrofolate + dTMP | chloroplast | 2.1.1.148 | - | -
ATP:dTMP phosphotransferase | Adenosine 5-triphosphate + H+, proton + dTMP + 0.447731 prot_standard → Adenosine 5-diphosphate + dTDP | chloroplast | 2.7.4.12, 2.7.4.9 | - | -
ATP:dUDP phosphotransferase (reversible) | Adenosine 5-diphosphate + dUTP + 0.00340394 prot_O64903 → Adenosine 5-triphosphate + dUDP | chloroplast | 2.7.4.6 | At5g63310 | -
xanthosine-5'-phosphate:L-glutamine amido-ligase (AMP-forming) | H2O, water + Adenosine 5-triphosphate + Glutamine + Xanthosine 5'-phosphate + 0.447731 prot_standard → Adenosine 5-monophosphate + Diphosphate, Pyrophosphate + Glutamate + 2 H+, proton + GMP | chloroplast | 6.3.5.2 | - | -
ATP:dGDP phosphotransferase | Adenosine 5-triphosphate + H+, proton + dGDP + 0.00342846 prot_O49203 → Adenosine 5-diphosphate + dGTP | chloroplast | 2.7.4.6 | At4g11010 | -
ATP:dGDP phosphotransferase | Adenosine 5-triphosphate + H+, proton + dGDP + 0.00343365 prot_Q8LAH8 → Adenosine 5-diphosphate + dGTP | chloroplast | 2.7.4.6 | At4g23900 | -
ATP:dGDP phosphotransferase | Adenosine 5-triphosphate + H+, proton + dGDP + 0.00340394 prot_O64903 → Adenosine 5-diphosphate + dGTP | chloroplast | 2.7.4.6 | At5g63310 | -
cytidine aminohydrolase | H2O, water + H+, proton + Cytidine + 0.447731 prot_standard → Uridine + Ammonia | chloroplast | 3.5.4.5 | - | -
GTP:uridine 5'-phosphotransferase | Uridine + Guanosine triphosphate + 4.70573 prot_Q9LK34 → H+, proton + Uridine 5-phosphate + Guanosine diphosphate | chloroplast | 2.7.1.48 | At3g27190 | -
2'-deoxyguanosine 5'-diphosphate:oxidized-thioredoxin 2'-oxidoreductase | 3 H+, proton + Thioredoxin + Guanosine diphosphate + 0.447731 prot_standard → H2O, water + Thioredoxin disulfide + dGDP | chloroplast | 1.17.4.1 | - | -
cytidine-5'-monophosphate phosphohydrolase | H2O, water + Cytidine 5-monophosphate + 0.447731 prot_standard → Orthophosphate + Cytidine | chloroplast | 3.1.3.5, 3.1.3.91 | - | -
GTP:cytidine 5'-phosphotransferase | Cytidine + Guanosine triphosphate + 4.70573 prot_Q9LK34 → H+, proton + Cytidine 5-monophosphate + Guanosine diphosphate | chloroplast | 2.7.1.48 | At3g27190 | -
2'-deoxycytidine diphosphate:oxidized-thioredoxin 2'-oxidoreductase | 3 H+, proton + CDP + Thioredoxin + 0.447731 prot_standard → H2O, water + Thioredoxin disulfide + dCDP | chloroplast | 1.17.4.1 | - | -
uridine 5'-monophosphate phosphohydrolase | H2O, water + Uridine 5-phosphate + 0.447731 prot_standard → Orthophosphate + Uridine | chloroplast | 3.1.3.5 | - | -
GTP:uridine 5'-phosphotransferase | Uridine + Guanosine triphosphate + 4.72483 prot_Q9FKS0 → H+, proton + Uridine 5-phosphate + Guanosine diphosphate | chloroplast | 2.7.1.48 | At5g40870 | -
ATP:dTDP phosphotransferase | Adenosine 5-triphosphate + H+, proton + dTDP + 0.0486281 prot_O49203 → Adenosine 5-diphosphate + dTTP | chloroplast | 2.7.4.6 | At4g11010 | -
ATP:dTDP phosphotransferase | Adenosine 5-triphosphate + H+, proton + dTDP + 0.0487018 prot_Q8LAH8 → Adenosine 5-diphosphate + dTTP | chloroplast | 2.7.4.6 | At4g23900 | -
ATP:dTDP phosphotransferase | Adenosine 5-triphosphate + H+, proton + dTDP + 0.0482804 prot_O64903 → Adenosine 5-diphosphate + dTTP | chloroplast | 2.7.4.6 | At5g63310 | -
ATP:deoxyuridine 5'-phosphotransferase | Adenosine 5-triphosphate + H+, proton + Deoxyuridine + 0.447731 prot_standard → Adenosine 5-diphosphate + dUMP | chloroplast | 2.7.1.145, 2.7.1.21 | - | -
dUTP nucleotidohydrolase | H2O, water + H+, proton + dUTP + 0.447731 prot_standard → Diphosphate, Pyrophosphate + dUMP | chloroplast | 3.6.1.23 | - | -
ATP:dCDP phosphotransferase | Adenosine 5-triphosphate + H+, proton + dCDP + 0.0674371 prot_O49203 → Adenosine 5-diphosphate + dCTP | chloroplast | 2.7.4.6 | At4g11010 | -
dCTP aminohydrolase | H2O, water + dCTP + 0.447731 prot_standard → 3 H+, proton + dUTP + Ammonia | chloroplast | 3.5.4.13 | - | -
ATP:dCDP phosphotransferase | Adenosine 5-triphosphate + H+, proton + dCDP + 0.0675393 prot_Q8LAH8 → Adenosine 5-diphosphate + dCTP | chloroplast | 2.7.4.6 | At4g23900 | -
ATP:dCDP phosphotransferase | Adenosine 5-triphosphate + H+, proton + dCDP + 0.0669549 prot_O64903 → Adenosine 5-diphosphate + dCTP | chloroplast | 2.7.4.6 | At5g63310 | -
deoxycytidine aminohydrolase | H2O, water + H+, proton + Deoxycytidine + 0.447731 prot_standard → Deoxyuridine + Ammonia | chloroplast | 3.5.4.5 | - | -
UTP:formate 2'-oxidoreductase | Formate + Uridine triphosphate + H+, proton + 0.447731 prot_standard → H2O, water + dUTP + CO2, carbon dioxide | chloroplast | 1.1.98.6 | - | -
guanosine 5'-monophosphate phosphohydrolase | H2O, water + GMP + 0.447731 prot_standard → Orthophosphate + 2 H+, proton + Guanosine | chloroplast | 3.1.3.5 | - | -
GTP:cytidine 5'-phosphotransferase | Cytidine + Guanosine triphosphate + 4.72483 prot_Q9FKS0 → H+, proton + Cytidine 5-monophosphate + Guanosine diphosphate | chloroplast | 2.7.1.48 | At5g40870 | -
ATP:dUDP phosphotransferase | Adenosine 5-triphosphate + dUDP + 0.00342846 prot_O49203 → Adenosine 5-diphosphate + dUTP | chloroplast | 2.7.4.6 | At4g11010 | -
ATP:dUDP phosphotransferase | Adenosine 5-triphosphate + dUDP + 0.00343365 prot_Q8LAH8 → Adenosine 5-diphosphate + dUTP | chloroplast | 2.7.4.6 | At4g23900 | -
ATP:dUDP phosphotransferase | Adenosine 5-triphosphate + dUDP + 0.00340394 prot_O64903 → Adenosine 5-diphosphate + dUTP | chloroplast | 2.7.4.6 | At5g63310 | -
2'-deoxyuridine 5'-diphosphate:oxidized-thioredoxin 2'-oxidoreductase | Uridine diphosphate + Thioredoxin + 0.447731 prot_standard → H2O, water + Thioredoxin disulfide + dUDP | chloroplast | 1.17.4.1 | - | -
N6-(1,2-dicarboxyethyl)AMP AMP-lyase (fumarate-forming) | adenylo-succinate + 1.85419 prot_G01120 → Adenosine 5-monophosphate + Fumarate | chloroplast | 4.3.2.2 | ATShahdara_4G25640 | -

Genes: ATShahdara_5G35590, ATShahdara_5G61810, At3g18680, At1g27450, At3g06200, At3g27190, At5g40870, At3g53900, ATShahdara_1G41430, ATShahdara_4G25640, At4g11010, At4g23900, At5g63310

Subsystem: Nucleotide metabolism